One subsystem of Model Exported from COBRA Toolbox (emilpaulitz/PCM), a genome-scale metabolic model of Arabidopsis thaliana: 26 reactions.

- <=> alpha-Ketoglutarate, 2-Oxoglutarate [cytosol] + 5 constraint for import of oxaloacetate wrt carbon balance [chloroplast]. C00026[c]_EX, no gene assigned.
- <=> Pyruvate [cytosol] + 3 constraint for import of oxaloacetate wrt carbon balance [chloroplast]. C00022[c]_EX, no gene assigned.
Boundary reactions, cytosol, both ways: Adenosine 5-triphosphate; Adenosine 5-diphosphate; Orthophosphate; Glucose; Oxaloacetate; Phosphoenolpyruvate; Dihydroxyacetone phosphate; Glyceraldehyde 3-phosphate; Malate; Glycolate; 3-Phosphoglycerate; D-Ribulose 5-phosphate; Maltose; D-Xylulose 5-phosphate; D-glycerate; D-Erythrose 4-phosphate; gamma-L-Glutamyl-L-cysteine; 5,6,7,8-Tetrahydrofolate; Ammonia; Selenate.
Boundary reactions, chloroplast, leaves the system: D-Alanine.
Boundary reactions, chloroplast, both ways: Pseudouridine; Hydrogen cyanide.
Boundary reactions, cytosol, leaves the system: Selenohomocysteine.

Subsystem: exchange